A KEGG organism pathway
Organism: Yersinia pseudotuberculosis EP2/+ (Prokaryotes > Bacteria > Enterobacteria > Yersinia)
Genes are placed on KEGG's reference pathway by orthology. The organism may not use every step.

[Genes]
* ppiA (BZ20_2361): peptidyl-prolyl cis-trans isomerase A [K03767; EC 5.2.1.8]

This pathway is Viral life cycle - HIV-1 - Yersinia pseudotuberculosis EP2/+.
KEGG pathway ypr03250
Class: Genetic Information Processing > Information processing in viruses
